Cardiolipin Biosynthesis CL(i-13:0/a-13:0/i-22:0/i-12:0)[rac] (SMP0357776)

Organism: Homo sapiens
Category: Metabolite Pathway / Metabolic

Reactions among these elements:
1. Dihydroxyacetone phosphate + NADH => Glycerol 3-phosphate + NAD; catalysed by Glycerol-3-phosphate dehydrogenase [NAD(+)], cytoplasmic (GPD1)
2. Isotridecanoyl-CoA + Glycerol 3-phosphate => Coenzyme A + LysoPA(i-13:0/0:0); catalysed by Glycerol-3-phosphate acyltransferase (GPAM)
3. LysoPA(i-13:0/0:0) + Anteisotridecanoyl-CoA => PA(i-13:0/a-13:0) + Coenzyme A; catalysed by 1-Acyl-sn-glycerol-3-phosphate acyltransferase epsilon (AGPAT5)
4. Cytidine triphosphate + PA(i-13:0/a-13:0) => Pyrophosphate + CDP-DG(i-13:0/a-13:0); catalysed by Phosphatidate cytidylyltransferase 2 (CDS2)
5. CDP-DG(i-13:0/a-13:0) + Glycerol 3-phosphate => PGP(i-13:0/a-13:0) + Cytidine monophosphate; catalysed by CDP-diacylglycerol--glycerol-3-phosphate 3-phosphatidyltransferase, mitochondrial (PGS1)

Proteins:
Glycerol-3-phosphate dehydrogenase [NAD(+)], cytoplasmic (GPD1, P21695); 1-Acyl-sn-glycerol-3-phosphate acyltransferase epsilon (AGPAT5, Q9NUQ2); Phosphatidate cytidylyltransferase 2 (CDS2, O95674); CDP-diacylglycerol--glycerol-3-phosphate 3-phosphatidyltransferase, mitochondrial (PGS1, Q32NB8); Phosphatidylglycerophosphatase and protein-tyrosine phosphatase 1 (PTPMT1, Q8WUK0); Cardiolipin synthase (CRLS1, Q9UJA2); Glycerol-3-phosphate acyltransferase

Genes in the diagram:
GPAM

Metabolites:
Anteisotridecanoyl-CoA; CDP-DG(i-13:0/a-13:0); CDP-DG(i-22:0/i-12:0); Coenzyme A; Cytidine monophosphate; Cytidine triphosphate; Dihydroxyacetone phosphate; Glycerol 3-phosphate; Hydrogen Ion; Isotridecanoyl-CoA; LysoPA(i-13:0/0:0); NAD; NADH; PA(i-13:0/a-13:0); PG(16:0/16:0); PGP(i-13:0/a-13:0); Phosphate; Pyrophosphate; Water

Description:
Cardiolipin (CL) is an important component of the inner mitochondrial membrane where it constitutes about 20% of the total lipid composition. It is essential for the optimal function of numerous enzymes that are involved in mitochondrial energy metabolism (Wikipedia). Cardiolipin biosynthesis occurs mainly in the mitochondria, but there also exists an alternative synthesis route for CDP-diacylglycerol that takes place in the endoplasmic reticulum. This second route may supplement this pathway. All membrane-localized enzymes are coloured dark green in the image. First, dihydroxyacetone phosphate (or glycerone phosphate) from glycolysis is used by the cytosolic enzyme glycerol-3-phosphate dehydrogenase [NAD(+)] to synthesize sn-glycerol 3-phosphate. Second, the mitochondrial outer membrane enzyme glycerol-3-phosphate acyltransferase esterifies an acyl-group to the sn-1 position of sn-glycerol 3-phosphate to form 1-acyl-sn-glycerol 3-phosphate (lysophosphatidic acid or LPA). Third, the enzyme 1-acyl-sn-glycerol-3-phosphate acyltransferase converts LPA into phosphatidic acid (PA or 1,2-diacyl-sn-glycerol 3-phosphate) by esterifying an acyl-group to the sn-2 position of the glycerol backbone. PA is then transferred to the inner mitochondrial membrane to continue cardiolipin synthesis. Fourth, magnesium-dependent phosphatidate cytidylyltransferase catalyzes the conversion of PA into CDP-diacylglycerol. Fifth, CDP-diacylglycerol--glycerol-3-phosphate 3-phosphatidyltransferase synthesizes phosphatidylglycerophosphate (PGP). Sixth, phosphatidylglycerophosphatase and protein-tyrosine phosphatase dephosphorylates PGP to form phosphatidylglycerol (PG). Last, cardiolipin synthase catalyzes the synthesis of cardiolipin by transferring a phosphatidyl group from a second CDP-diacylglycerol to PG. It requires a divalent metal cation cofactor.

References:
PMID 16678169, PMID 21173190, PMID 22409430, PMID 18238778, PMID 24549054, PMID 7772607, PMID 14702039, PMID 17974005